Glutamate metabolism in Helicobacter pylori Hp H 5b
Subsystem of AGORA2 Helicobacter pylori Hp H 5b, a genome-scale metabolic model of Helicobacter pylori Hp H 5b, version 2.01. It holds 7 reactions and 8 genes.
Reactions are grouped by the subsystem they have in other AGORA2 strains.

- D-Glutamate <=> L-glutamate in the cytoplasm. glutamate racemase (EC 5.1.1.3), encoded by 992092.3.619.peg.
- ATP + L-glutamate + proton <=> ADP + L-Glutamyl 1-phosphate in the cytoplasm. ATP:L-glutamate 1-phosphotransferase, encoded by WP_000879985.1 or AYS03_RS08075.
- ATP + L-glutamate + Ammonium => ADP + L-glutamine + proton + hydrogenphosphate in the cytoplasm. Glutamine Synthetase (EC 6.3.1.2), encoded by 992092.3.581_18.peg.
- L-glutamate + proton => 4-Aminobutanoate + Carbon dioxide in the cytoplasm. Glutamate Decarboxylase (EC 4.1.1.15), encoded by WP_001158585.1 or AYS03_RS04110.
- L-glutamate + Water + Nicotinamide adenine dinucleotide phosphate <=> 2-Oxoglutarate + proton + Nicotinamide adenine dinucleotide phosphate - reduced + Ammonium in the cytoplasm. glutamate dehydrogenase (NADP) (EC 1.4.1.4), encoded by 992092.3.809_8.peg.
- 1-Pyrroline-5-carboxylate + 2 Water + Nicotinamide adenine dinucleotide => L-glutamate + proton + Nicotinamide adenine dinucleotide - reduced in the cytoplasm. 1-pyrroline-5-carboxylate dehydrogenase (EC 1.5.1.12), encoded by AYS03_RS00640.
- L-Glutamate 5-semialdehyde + Water + Nicotinamide adenine dinucleotide => L-glutamate + 2 proton + Nicotinamide adenine dinucleotide - reduced in the cytoplasm. 1-pyrroline-5-carboxylate dehydrogenase (EC 1.5.1.12), encoded by AYS03_RS00640.

Genes: WP_000879985.1, AYS03_RS08075, 992092.3.581_18.peg, WP_001158585.1, AYS03_RS04110, 992092.3.809_8.peg, 992092.3.619.peg, AYS03_RS00640